One carbon pool by folate in Saccharomyces cerevisiae
Subsystem of Saccharomyces_cerevisiae_(baker's_yeast)_SEED_model (yw595/SEED), a genome-scale metabolic model of Saccharomyces cerevisiae. It holds 14 reactions and 6 genes.
The model file names no subsystems; reactions are grouped by the subsystem or pathway that their identifiers have in BiGG, VMH, KEGG or MetaCyc, so a group may be only a fragment of its pathway.

- NADP + 5-Methyltetrahydrofolate <=> NADPH + H+ + 5-10-Methylenetetrahydrofolate in the cytosol. 5-methyltetrahydrofolate:NADP+ oxidoreductase (EC 1.5.1.20), encoded by YPL023CorYGL125W.
- NADP + 5-10-Methylenetetrahydrofolate <=> NADPH + 5-10-Methenyltetrahydrofolate in the cytosol. 5,10-methylenetetrahydrofolate:NADP+ oxidoreductase (EC 1.5.1.5), encoded by MIS1.
- H2O + 5-10-Methenyltetrahydrofolate <=> H+ + 5-Formyltetrahydrofolate in the cytosol. S-Aminomethyldihydrolipoylprotein:(6S)-tetrahydrofolate (EC 2.1.2.10), encoded by YDR019CandYMR189WandYAL044CandYBR221CandYER178W.
- ATP + 5-Formyltetrahydrofolate => ADP + Phosphate + 5-10-Methenyltetrahydrofolate in the cytosol. 5-Formyltetrahydrofolate cyclo-ligase (ADP-forming) (EC 6.3.3.2), encoded by unknown gene.
- NAD + 5-10-Methylenetetrahydrofolate <=> NADH + 5-10-Methenyltetrahydrofolate in the cytosol. 5,10-methylenetetrahydrofolate:NAD+ oxidoreductase (EC 1.5.1.15), encoded by MTD1.
- NADP + 5-10-Methylenetetrahydrofolate <=> NADPH + 5-10-Methenyltetrahydrofolate in the cytosol. 5,10-methylenetetrahydrofolate:NADP+ oxidoreductase (EC 1.5.1.5), encoded by MIS1.
- H2O + 5-10-Methenyltetrahydrofolate <=> H+ + 10-Formyltetrahydrofolate in the cytosol. 5,10-Methenyltetrahydrofolate 5-hydrolase(decyclizing) (EC 6.3.4.3), encoded by MIS1.
- H2O + 5-10-Methenyltetrahydrofolate <=> H+ + 10-Formyltetrahydrofolate in the cytosol. 5,10-Methenyltetrahydrofolate 5-hydrolase(decyclizing) (EC 6.3.4.3), encoded by MIS1.
- ATP + Formate + Tetrahydrofolate <=> ADP + Phosphate + 10-Formyltetrahydrofolate in the cytosol. Formate:tetrahydrofolate ligase (ADP-forming) (EC 3.5.4.9), encoded by MIS1.
- ATP + Formate + Tetrahydrofolate <=> ADP + Phosphate + 10-Formyltetrahydrofolate in the cytosol. Formate:tetrahydrofolate ligase (ADP-forming) (EC 3.5.4.9), encoded by MIS1.
- 10-Formyltetrahydrofolate + L-Methionyl-tRNA <=> H+ + Tetrahydrofolate + N-Formylmethionyl-tRNA in the cytosol. 10-Formyltetrahydrofolate:L-methionyl-tRNA N-formyltransferase (EC 2.1.2.9), encoded by FMT1.
- NADP + Tetrahydrofolate <=> NADPH + H+ + Dihydrofolate in the cytosol. 5,6,7,8-Tetrahydrofolate:NADP+ oxidoreductase (EC 1.5.1.3), encoded by DFR1.
- NADP + Tetrahydrofolate <=> NADPH + H+ + Dihydrofolate in the cytosol. 5,6,7,8-Tetrahydrofolate:NADP+ oxidoreductase (EC 1.5.1.3), encoded by DFR1.
- ATP + 5-Formyltetrahydrofolate => ADP + Phosphate + 5-10-Methenyltetrahydrofolate in the cytosol. 5-Formyltetrahydrofolate cyclo-ligase (ADP-forming) (EC 6.3.3.2), encoded by unknown gene.